Exchange and demand reactions in an organism or community that the file does not name
Subsystem of GCA_036503815.1 (dienerlab/2026_strain_course), a genome-scale metabolic model of an organism or community that the file does not name. It holds 213 reactions.

Boundary reactions, extracellular space, both ways: TRHL; Phosphate; L-Glutamate; D-Glucose; Heme; Mn2+; Zn2+; L-Lysine; L-Aspartate; Sulfate; L-Arginine; L-Glutamine; Ornithine; Glycerol-3-phosphate; Choline; D-Ribose; L-Leucine; Galactose; Putrescine; L-Histidine; L-Proline; Co2+; Xylose; L-Valine; L-Threonine; Maltose; Nitrate; L-Arabinose; Ni2+; Spermidine; Thiamin; L-Isoleucine; fe3; H+; Uracil; Cytidine; Thymidine; XAN; Guanosine; L-Malate; Na+; Citrate; L-Alanine; L-Methionine; L-Tyrosine; L-Serine; PAN; Inosine; Adenosine; NH3; Pyruvate; N-Acetyl-D-glucosamine; Neu5Ac; Acetate; 2-Oxoglutarate; D-Alanine; L-Asparagine; Ca2+; CELB; Cytosine; Cu2+; Fe2+; D-Fructose; Fumarate; GLUM; GLCN; Glycerol; Glycine; K+; LACT; L-Lactate; D-Mannose; Melibiose; D-Mannitol; Molybdate; Nitrite; Melitose; L-Rhamnose; Succinate; Sucrose; L-Tryptophan; L-Fucose; Cl-; D-Lactate; ddca; Myristic acid; Palmitate; ocdca; octadecenoate; Mg; D-Arabinose; CoA; Nicotinamide; 4-Hydroxybenzoate; Ubiquinone-8; Menaquinone 7; Stachyose; H2O; CO2; O2; Urea; Acetaldehyde; Ethanol; Formaldehyde; H2S; H2; indol; Nitrous oxide; Methanol; S-Adenosyl-L-methionine; Formate; Oxalate; Riboflavin; Uridine; Folate.
Boundary reactions, extracellular space, leaves the system: Taurine; H2S2O3; BET; Vitamin B12; Ferrichrome; crotonobetaine; L-Cysteine; L-Phenylalanine; Glycolate; Arsenite; Cd2+; GABA; gamma-butyrobetaine; D-Glucarate; L-Inositol; Amylotriose; Propionate; Puromycin; Salicin; Sorbitol; D-Serine; D-Galacturonate; Xanthosine; 2-keto-3-deoxygluconate; Allantoin; L-Ascorbate; Carnitine; Cyanate; Decanoate; tetradecenoate; hexadecenoate; Hexanoate; octanoate; D-Galactonate; H2O2; Hg2+; L-Idonate; Maltotetraose; Pb; 4-Hydroxyphenylacetate; Maltoheptaose; Maltodextrin; Benzoate; Xylitol; Itaconate; Agmatine; Cytochrome c3+; Ubiquinol-8; Cytochrome c2+; NADP; mql7; methymenaquinol 7; methylmenaquinone 7; Arsenate; Clavulanate; Deoxycholate; beta-Lactose; Lacto-N-biose; Maltotridecaose-e0; Maltooctaose-e0; Maltohexaose-e0; Maltoundecaose-e0; starch (n=27, 3xalpha1-6, 23xalpha1-4)-e0; starch (n=19, 3xalpha1-6, 15xalpha1-4)-e0; N-Acetyl-D-chondrosamine; Cholate; 3alpha,12alpha-Dihydroxy-7-oxo-5beta-cholanate; Chenodiol; (3alpha,5beta)-3-hydroxy-7-oxocholan-24-oate; 6-deoxy-6-sulfo-D-glucopyranose; (S)-2,3-Dihydroxypropane-1-sulfonate-e0; Cellulose-e0; Xylan-b-1-4-e0; Glycogen; 5-Methylthio-D-ribose; (R)-1,2-Propanediol; 1,2-Propanediol; HCN; DMSO; Methyl sulfide; D-Glyceraldehyde; NO; Propanal; (CH3)3NO; MTTL; Methane; CO; N2; hn; n-Butanol; Acetone; 1,3-Propanediol; Skatole; Ribitol; NAD; GTP.
Boundary reactions, cytosol, leaves the system: p-Cresol; Biomass.